1010840.4 (emmamglass/PATHGENN): D-Alanine metabolism
Organism: Streptococcus pyogenes MGAS1882
3 reactions and 4 genes.
The model file names no subsystems; reactions are grouped by the subsystem or pathway that their identifiers have in BiGG, VMH, KEGG or MetaCyc, so a group may be only a fragment of its pathway.
The model names genes by KEGG entries, such as stg:MGAS15252_1378. These are probably homologs, not this organism's own genes.

1. ALAR (rxn38030_c), EC 5.1.1.1
   L-Alanine ⇌ D-Alanine  (cytosol)
   Genes: stg:MGAS15252_1378

2. ALAALAr (rxn38070_c), EC 6.3.2.4
   2 D-Alanine + ATP → ADP + Phosphate + H+ + Ala-Ala  (cytosol)
   Genes: spy:SPy_1421

3. D-Alanine:poly(ribitol phosphate) ligase (AMP-forming) (rxn06227_c), EC 6.1.1.13
   (Ribitol phosphate)n + ATP + D-Alanine ⇌ O-D-Alanyl-poly(ribitol phosphate) + PPi + AMP + H+  (cytosol)
   Genes: spy:SPy_1310 or stg:MGAS15252_1011

Genes: spy:SPy_1421, spy:SPy_1310, stg:MGAS15252_1011, stg:MGAS15252_1378